Organism: Caenorhabditis elegans
Category: Metabolic

## Description
A triglyceride (TG, triacylglycerol, TAG, or triacylglyceride) is an ester derived from glycerol and three fatty acids. Triglycerides are the main constituents of body fat in humans and other animals, as well as vegetable fat (Wikipedia). De novo biosynthesis of triglycerides is also known as the phosphatidic acid pathway. All membrane-localized enzymes are coloured dark green in the image. First, dihydroxyacetone phosphate (or glycerone phosphate) from glycolysis is used by the cytoplasmic enzyme glycerol-3-phosphate dehydrogenase [NAD(+)] to synthesize sn-glycerol 3-phosphate. Second, the mitochondrial outer membrane enzyme glycerol-3-phosphate acyltransferase esterifies an acyl-group to the sn-1 position of sn-glycerol 3-phosphate to form 1-acyl-sn-glycerol 3-phosphate (lysophosphatidic acid or LPA). The next three steps are localized to the endoplasmic reticulum membrane. The enzyme 1-acyl-sn-glycerol-3-phosphate acyltransferase converts LPA into phosphatidic acid (1,2-diacyl-sn-glycerol 3-phosphate) by esterifying an acyl-group to the sn-2 position of the glycerol backbone. Next, phosphatidate phosphatase catalyzes the conversion of phosphatidic acid into diacylglycerol. Last, the enzyme diacylglycerol O-acyltransferase synthesizes triacylglycerol from diacylglycerol and a fatty acyl-CoA.

## Proteins
Probable glycerol-3-phosphate dehydrogenase 2 (gpdh-2, P34517); O-acyltransferase (mboa-2, Q9NCE1); LiPIN (Mammalian lipodystrophy associated) homolog (lpin-1, Q9XXT5); Putative 1-acyl-sn-glycerol-3-phosphate acyltransferase acl-1 (acl-1, Q93841); Probable glycerol-3-phosphate acyltransferase, mitochondrial (acl-6, Q22949)

## Metabolites
Coenzyme A; DG(16:1(9Z)/18:3(9Z,12Z,15Z)/0:0); Dihydroxyacetone phosphate; Eicosatetraenoyl-CoA; Glycerol 3-phosphate; Hydrogen Ion; LPA(16:1(9Z)/0:0); NAD; NADH; PA(16:1(9Z)/18:3(9Z,12Z,15Z)); Palmitoleyl-CoA; Phosphate; TG(16:1(9Z)/18:3(9Z,12Z,15Z)/20:4(8Z,11Z,14Z,17Z)); Water; alpha-Linolenoyl-CoA

## Reactions and transport
1. NADH + Dihydroxyacetone phosphate + Hydrogen Ion => NAD + Glycerol 3-phosphate; enzyme: Glycerol-3-phosphate dehydrogenase [NAD(+)], cytoplasmic (gpdh-2)
2. Palmitoleyl-CoA + Glycerol 3-phosphate => Coenzyme A + LPA(16:1(9Z)/0:0); enzyme: Probable glycerol-3-phosphate acyltransferase, mitochondrial (acl-6)
3. Transport: LPA(16:1(9Z)/0:0) [Mitochondrial Outer Membrane] => LPA(16:1(9Z)/0:0) [Endoplasmic Reticulum Membrane]
4. LPA(16:1(9Z)/0:0) + alpha-Linolenoyl-CoA => Coenzyme A + PA(16:1(9Z)/18:3(9Z,12Z,15Z)); enzyme: Putative 1-acyl-sn-glycerol-3-phosphate acyltransferase acl-1 (acl-1)
5. Water + PA(16:1(9Z)/18:3(9Z,12Z,15Z)) => DG(16:1(9Z)/18:3(9Z,12Z,15Z)/0:0) + Phosphate; enzyme: LiPIN (Mammalian lipodystrophy associated) homolog (lpin-1)
6. DG(16:1(9Z)/18:3(9Z,12Z,15Z)/0:0) + Eicosatetraenoyl-CoA => Coenzyme A + TG(16:1(9Z)/18:3(9Z,12Z,15Z)/20:4(8Z,11Z,14Z,17Z)); enzyme: O-acyltransferase (mboa-2)

## Linked pathways
Glycolysis via Dihydroxyacetone phosphate

Pathway: De Novo Triacylglycerol Biosynthesis TG(16:1(9Z)/18:3(9Z,12Z,15Z)/20:4(8Z,11Z,14Z,17Z)) (SMP0085926, PW086945)